bigg_iLJ478-sbml3 (dengxiao01/model_contorl): genome-scale metabolic model of Thermotoga maritima MSB8
File bigg_iLJ478-sbml3.xml in the GitHub repository dengxiao01/model_contorl.
Processed Date: 2022/02/09
Organism: Thermotoga maritima (strain ATCC 43589 / DSM 3109 / JCM 10099 / NBRC 100826 / MSB8) (Strain: ATCC 43589 / DSM 3109 / JCM 10099 / NBRC 100826 / MSB8)
Lineage: Bacteria, Thermotogae, Thermotogales, Thermotogaceae, Thermotoga

The model has 653 reactions, 657 metabolites and 482 genes. Metabolites by compartment: cytoplasm 496, model boundary 85, extracellular region 76.
The model file names no subsystems; reactions are grouped by the subsystem or pathway that their identifiers have in BiGG, VMH, KEGG or MetaCyc, so a group may be only a fragment of its pathway.

Subsystems (reactions, genes):
- Transport: 52, 93
- Nucleotide Salvage Pathway: 52, 19
- Cofactor and Prosthetic Group Biosynthesis: 40, 34
- Alternate Carbon Metabolism: 37, 37
- Exchange and demand reactions: 27, 0
- Transport, extracellular: 27, 7
- Arginine and proline metabolism: 18, 19
- Fatty acid synthesis: 16, 6
- Glycolysis / Gluconeogenesis: 16, 15
- Tyrosine, Tryptophan, and Phenylalanine Metabolism: 15, 15
- Purine and Pyrimidine Biosynthesis: 15, 15
- Mannan Metabolism: 13, 5
- Cell Envelope Biosynthesis: 13, 10
- Transport, Outer Membrane Porin: 13, 2
- Histidine metabolism: 11, 12
- Pentose phosphate pathway: 10, 12
- Intracellular demand: 9, 2
- Threonine and Lysine Metabolism: 9, 9
- Methionine Metabolism: 9, 8
- tRNA charging: 9, 9
- Folate Metabolism: 8, 7
- Glycerophospholipid metabolism: 7, 6
- Valine, leucine, and isoleucine metabolism: 7, 7
- Xylan Metabolism: 6, 6
- Energy Metabolism: 6, 24
- Intracellular source/sink: 6, 0
- Amino acid metabolism: Aminoacyl-tRNA biosynthesis: 6, 8
- Galactose metabolism: 5, 5
- Glucan Metabolism: 5, 5
- Citric Acid Cycle: 5, 8
- Peptidoglycan Metabolism: 5, 5
- Phenylalanine, tyrosine and tryptophan biosynthesis: 5, 6
- Alanine and Aspartate Metabolism: 5, 6
- NAD Metabolism: 5, 5
- Reactions with no subsystem: 4, 2
- Inositol Metabolism: 4, 3
- Cysteine Metabolism: 4, 5
- Pyruvate metabolism: 4, 6
- Nucleotides: 4, 2
- Purine metabolism: 4, 4
- Membrane Lipid Metabolism: 4, 4
- Pyrimidine metabolism: 4, 5
- Riboflavin metabolism: 4, 4
- Transport, Peroxisomal: 3, 0
- Glycine and Serine Metabolism: 3, 3
- Biosynthesis of steroids: 3, 2
- Amino acid metabolism: Valine, Leucine and Isoleucine biosynthesis: 3, 3
- Central Metabolism: 3, 9
- Starch metabolism: 3, 2
- One carbon pool by folate: 3, 3
- Cellulose Metabolism: 3, 3
- Starch and sucrose metabolism: 3, 4
- Valine, leucine and isoleucine degradation;Valine, leucine and isoleucine biosynthesis: 3, 1
- Nitrogen metabolism: 2, 4
- Glycine, serine and threonine metabolism: 2, 3
- Laminarine Metabolism: 2, 3
- Methylglyoxal Metabolism: 2, 2
- Amino acid metabolism: Proline and Arginine metabolism: 2, 2
- Glycolysis/Gluconeogenesis/Entner-Doudoroff pathway: 2, 2
- Transport, Mitochondrial: 2, 2
- Amino Acid Metabolism: 2, 4
- ATP-driven transport: 2, 8
- Valine, leucine and isoleucine biosynthesis: 2, 2
- Lysine biosynthesis: 2, 2
- Glycolipid Synthesis: 2, 0
- tRNA Metabolism: 2, 3
- Oxidative Phosphorylation: 2, 10
- Mannitol Metabolism: 2, 1
- Nucleotide Metabolism: 2, 3
- Butanoate metabolism: 2, 3
- Fructose and mannose metabolism: 2, 1
- Transport, Lysosomal: 2, 0
- TCA cycle;CO2 fixation: 2, 1
- Amino acids and related molecules: 2, 2
- Cofactor biosynthesis: Riboflavin biosynthesis: 2, 3
- Transport, Inner Membrane: 2, 3
- Nicotinate and nicotinamide metabolism: 2, 2
- Lipid Biosynthesis: 2, 0
- Carbohydrate Metabolism: 2, 1
- Glutamate metabolism;Nitrogen metabolism: 1, 1
- Glycogen Metabolism: 1, 1
- Glycine, serine and threonine metabolism;Lysine biosynthesis: 1, 1
- Anaplerotic Reactions: 1, 1
- Photorespiration/Glyoxylate Degredation: 1, 1
- TCA cycle: 1, 0
- Peptidoglycan biosynthesis: 1, 0
- Cysteine and methionine metabolism: 1, 1
- Alanine, aspartate and glutamate metabolism: 1, 1
- Inorganic Ion Transport and Metabolism: 1, 0
- IMP Biosynthesis: 1, 2
- Thiamine metabolism: 1, 1
- Aminosugars metabolism: 1, 1
- Tetrahydrobiopterin: 1, 1
- Transport, Outer Membrane: 1, 0
- Raffinose Metabolism: 1, 1
- Glutamate metabolism;Nitrogen metabolism;Arginine and proline metabolism: 1, 1
- Glutamate metabolism: 1, 3
- Amino acid metabolism: Cysteine and Methionine metabolism: 1, 1
- Transport, mitochondria: 1, 0
- Pyrimidine synthesis: 1, 1
- Amino acid metabolism: Glycine, Serine and Threonine metabolism: 1, 1
- Calvin-Benson cycle: 1, 3
- Glyoxylate and dicarboxylate metabolism: 1, 3
- Folate biosynthesis: 1, 0
- Nucleotide sugar metabolism: 1, 1
- Proline Metabolism: 1, 1
- Pantothenate and CoA biosynthesis: 1, 1
- Drug metabolism: 1, 0
- Propanoate metabolism: 1, 2
- Purine metabolism (De novo): 1, 1
- Cysteine metabolism;Sulfur metabolism: 1, 1
- SUC transport: 1, 0
- Methionine metabolism;Urea cycle and metabolism of amino groups: 1, 1
- Cofactor and Prosthetic Group Biosynthesis, Pantothenate and CoA Biosynthesis: 1, 1
- beta-Alanine metabolism: 1, 0
- Biotin metabolism: 1, 1
- Biosynthesis of steroids: Terpenoid backbone synthesis: 1, 1
- Alanine and aspartate metabolism;Glycine, serine and threonine metabolism: 1, 2
- Pyruvate Met: 1, 1
- Cell Envelope Biosynthesis, Cellulose Metabolism: 1, 1
- Urea cycle/amino group metabolism: 1, 1
- Biomass and maintenance functions: 1, 0